Threonine and Lysine Metabolism in an organism or community that the file does not name
Subsystem of B_uniformis_HM_716 (behzadk/ParaGEM), a genome-scale metabolic model of an organism or community that the file does not name. It holds 13 reactions and 13 genes.
The model file names no subsystems; reactions are grouped by the subsystem or pathway that their identifiers have in BiGG, VMH, KEGG or MetaCyc, so a group may be only a fragment of its pathway.

1. Aspartate kinase, EC 2.7.2.4
   L-Aspartate + ATP <-> 4-Phospho-L-aspartate + ADP  (cytosol)
   Genes: EIY73361_1 or EIY76679_1 or EIY82296_1

2. Aspartate-semialdehyde dehydrogenase, EC 1.2.1.11
   L-Aspartate 4-semialdehyde + NADP+ + Phosphate <-> 4-Phospho-L-aspartate + H+ + NADPH  (cytosol)
   Genes: EIY76617_1

3. L-allo-threonine dehydrogenase, EC 1.1.1.381
   L-Allo-threonine + NADP+ <-> L-2-Amino-3-oxobutanoate + H+ + NADPH  (cytosol)
   Genes: EIY78859_1

4. Homoserine dehydrogenase (NADPH), EC 1.1.1.3
   L-Homoserine + NADP+ <-> L-Aspartate 4-semialdehyde + H+ + NADPH  (cytosol)
   Genes: EIY73361_1

5. Dihydrodipicolinate synthase
   L-Aspartate 4-semialdehyde + Pyruvate -> 2,3-Dihydrodipicolinate + H+ + 2 H2O  (cytosol)
   Genes: EIY80589_1

6. Dihydrodipicolinate reductase (NADPH), EC 1.3.1.26
   2,3-Dihydrodipicolinate + H+ + NADPH -> NADP+ + 2,3,4,5-Tetrahydrodipicolinate  (cytosol)
   Genes: EIY75130_1

7. Tetrahydrodipicolinate succinylase, EC 2.3.1.117
   H2O + Succinyl-CoA + 2,3,4,5-Tetrahydrodipicolinate -> CoA + N-Succinyl-2-L-amino-6-oxoheptanedioate  (cytosol)
   Genes: EIY72770_1 or EIY82333_1

8. Succinyldiaminopimelate transaminase, EC 2.6.1.17
   2-Oxoglutarate + N-Succinyl-LL-2,6-diaminoheptanedioate <-> L-Glutamate + N-Succinyl-2-L-amino-6-oxoheptanedioate  (cytosol)
   Genes: EIY83652_1

9. Homoserine kinase, EC 2.7.1.39
   ATP + L-Homoserine -> ADP + H+ + O-Phospho-L-homoserine  (cytosol)

10. Threonine synthase, EC 4.2.3.1
   H2O + O-Phospho-L-homoserine -> Phosphate + L-Threonine  (cytosol)
   Genes: EIY73363_1

11. Succinyl-diaminopimelate desuccinylase, EC 3.5.1.18
   H2O + N-Succinyl-LL-2,6-diaminoheptanedioate -> LL-2,6-Diaminoheptanedioate + Succinate  (cytosol)

12. Diaminopimelate epimerase, EC 5.1.1.7
   LL-2,6-Diaminoheptanedioate <-> Meso-2,6-Diaminoheptanedioate  (cytosol)
   Genes: EIY80884_1

13. Diaminopimelate decarboxylase, EC 4.1.1.20
   Meso-2,6-Diaminoheptanedioate + H+ -> CO2 + L-Lysine  (cytosol)
   Genes: EIY82298_1

Genes: EIY76617_1, EIY73361_1, EIY76679_1, EIY82296_1, EIY78859_1, EIY82298_1, EIY80884_1, EIY75130_1, EIY80589_1, EIY83652_1, EIY72770_1, EIY82333_1, EIY73363_1